One subsystem of SRR9205559.asm1 (Gibbons-Lab/2021_microbiome_course_data), a genome-scale metabolic model of an organism or community that the file does not name: 7 reactions and 6 genes.
The model file names no subsystems; reactions are grouped by the subsystem or pathway that their identifiers have in BiGG, VMH, KEGG or MetaCyc, so a group may be only a fragment of its pathway.

reaction | equation | compartment | EC | gene rule | PMID
Fatty acid  CoA ligase  hexadecanoate | ATP + Coenzyme A + Hexadecanoate (n-C16:0) => AMP + Palmitoyl-CoA (n-C16:0CoA) + Diphosphate | cytosol | 6.2.1.3 | k141_101_351 or k141_34_6 or k141_7_127 or k141_7_50 or k141_85_176 or k141_93_171 | -
Fatty acid  CoA ligase  hexadecenoate | ATP + Coenzyme A + Hexadecenoate (n-C16:1) => AMP + Hexadecenoyl-CoA (n-C16:1CoA) + Diphosphate | cytosol | - | k141_101_351 or k141_34_6 or k141_7_127 or k141_7_50 or k141_85_176 or k141_93_171 | -
Fatty acid  CoA ligase  octadecanoate | ATP + Coenzyme A + Octadecanoate (n-C18:0) => AMP + Diphosphate + Stearoyl-CoA (n-C18:0CoA) | cytosol | 6.2.1.3 | k141_101_351 or k141_34_6 or k141_7_127 or k141_7_50 or k141_85_176 or k141_93_171 | -
Fatty acid  CoA ligase  octadecenoate | ATP + Coenzyme A + Octadecenoate (n-C18:1) => AMP + Octadecenoyl-CoA (n-C18:1CoA) + Diphosphate | cytosol | - | k141_101_351 or k141_34_6 or k141_7_127 or k141_7_50 or k141_85_176 or k141_93_171 | -
Fatty-acid--CoA ligase | ATP + Coenzyme A + Vaccenic acid => AMP + Diphosphate + Vaccenyl coenzyme A | cytosol | - | k141_101_351 or k141_7_50 or k141_85_176 | -
Linoleic acid:CoA ligase (AMP-forming) | ATP + Coenzyme A + Linoleic acid (all cis C18:2) n-6 => AMP + Linoleic coenzyme A + Diphosphate | cytosol | 6.2.1.3 | k141_101_351 or k141_34_6 or k141_7_127 or k141_7_50 or k141_85_176 or k141_93_171 | -
Fatty-acid--CoA ligase (octanoate) | ATP + Coenzyme A + Octanoate (n-C8:0) => AMP + Octanoyl-CoA (n-C8:0CoA) + Diphosphate | cytosol | 6.2.1.3 | k141_101_351 or k141_34_6 or k141_7_127 or k141_7_50 or k141_85_176 or k141_93_171 | -

Genes: k141_101_351, k141_34_6, k141_7_127, k141_7_50, k141_85_176, k141_93_171

Subsystem: Fatty acid activation